AGORA2 Escherichia coli O157 H7 EDL933: Aminobenzoate degradation
Organism: Escherichia coli O157 H7 EDL933
4 reactions and 7 genes.

- 4-hydroxybenzoate + H+ ⇌ CO2 + Phenol in the cytosol. 4 hydroxybenzoate carboxy lyase phenol forming, encoded by Z_RS26995.
- 4-nitrophenyl phosphate(2-) + H2O → H+ + phosphate + 4-Hydroxynitrobenzene, p-Nitrophenol in the cytosol. 4-Nitrophenyl phosphate phosphohydrolase (EC 3.1.3.1, 3.1.3.2, 3.1.3.41), encoded by (WP_001301493.1 or Z_RS02215) or (WP_000985542.1 or WP_000114286.1).
- anthranilate + ATP ⇌ N-Adenylylanthranilate + Diphosphate in the cytosol. ATP:anthranilate N-adenylyltransferase, encoded by Z_RS00865.
- Benzamide + H2O → benzoate + Ammonium in the cytosol. Acylamide aminohydrolase (EC 3.5.1.4), encoded by Z_RS01290.